One subsystem of Path2Models BMID000000142768, a genome-scale metabolic model of Chlamydia trachomatis L1/1322/p2: 5 reactions and 3 genes.
The model assigns no subsystems; reactions are grouped by the KEGG pathway of their KEGG reaction, so a group may be only a fragment of its pathway. Arrows are two-way because the pipeline did not curate directions.

1. Hydrogen selenide:NADP+ oxidoreductase, EC 1.8.1.2, 1.8.1.9
   2 H(+) + 3 H2O + 3 NADP(+) + hydrogen selenide <=> 5 H(+) + selenous acid + 3 NADPH  (intracellular)
   Genes: L11322_00100

2. Selenomethionine:tRNAMet ligase (AMP-forming), EC 6.1.1.10
   diphosphate(3-) + AMP + Sem-tRNA(Met) <=> L-selenomethionine + ATP + tRNA(Met)  (intracellular)
   Genes: L11322_00034

3. L-selenocysteine selenide-lyase (L-alanine-forming), EC 4.4.1.16
   H(+) + L-alanine zwitterion + an oxidized electron acceptor + hydrogen selenide <=> AH2 + L-selenocysteine zwitterion  (intracellular)
   Genes: L11322_00727

4. Se-methyl-L-selenocysteine methaneselenol-lyase (deaminating; pyruvate-forming), EC 4.4.1.16
   H2O + Se-methyl-L-selenocysteine zwitterion <=> NH4(+) + pyruvate + methylselenol  (intracellular)
   Genes: L11322_00727

5. methaneselenol:NADP+ oxidoreductase, EC 1.8.1.9
   2 H2O + 2 NADP(+) + methylselenol <=> 2 H(+) + Methylselenic acid + 2 NADPH  (intracellular)
   Genes: L11322_00100

Subsystem: Selenocompound metabolism